Cell Envelope Biosynthesis in an organism or community that the file does not name
Subsystem of SRR9219925.asm1 (Gibbons-Lab/2021_microbiome_course_data), a genome-scale metabolic model of an organism or community that the file does not name. It holds 46 reactions and 27 genes.
The model file names no subsystems; reactions are grouped by the subsystem or pathway that their identifiers have in BiGG, VMH, KEGG or MetaCyc, so a group may be only a fragment of its pathway.

1. 3-hydroxyacyl-[acyl-carrier-protein] dehydratase (n-C8:0), EC 2.3.1.-, 2.3.1.85, 2.3.1.86, 4.2.1.58, 4.2.1.59, 4.2.1.61
   (R)-3-Hydroxyoctanoyl-[acyl-carrier protein] → H2O + Trans-Oct-2-enoyl-[acyl-carrier protein]  (cytosol)
   Genes: k141_501_7
   KEGG R04537; MetaNetX MNXR94888

2. Enoyl-[acyl-carrier-protein] reductase (NADH) (n-C8:0), EC 2.3.1.-
   H+ + NADH + Trans-Oct-2-enoyl-[acyl-carrier protein] → NAD+ + Octanoyl-ACP (n-C8:0ACP)  (cytosol)
   Genes: k141_308_10
   MetaNetX MNXR97867

3. Fatty-acyl-ACP hydrolase, EC 3.1.2.21
   H2O + Octanoyl-ACP (n-C8:0ACP) → Acyl carrier protein + H+ + Octanoate (n-C8:0)  (cytosol)
   MetaNetX MNXR99125

4. Acyl-[acyl-carrier-protein] synthetase  (n-C14:1), EC 6.2.1.20
   Acyl carrier protein + ATP + Tetradecenoate (n-C14:1) → AMP + Diphosphate + Cis-tetradec-7-enoyl-[acyl-carrier protein] (n-C14:1)  (cytosol)
   Genes: k141_501_2 or k141_74_8
   MetaNetX MNXR95141

5. Acyl-[acyl-carrier-protein] synthetase  (n-C16:1)
   Acyl carrier protein + ATP + Hexadecenoate (n-C16:1) → AMP + Cis-hexadec-9-enoyl-[acyl-carrier protein] (n-C16:1) + Diphosphate  (cytosol)
   Genes: k141_501_2 or k141_74_8
   MetaNetX MNXR95143

6. Acyl-[acyl-carrier-protein] synthetase  (n-C12:0), EC 6.2.1.
   Acyl carrier protein + ATP + Dodecanoate (n-C12:0) → AMP + Dodecanoyl-ACP (n-C12:0ACP) + Diphosphate  (cytosol)
   Genes: k141_501_2 or k141_74_8
   MetaNetX MNXR95146

7. Acyl-[acyl-carrier-protein] synthetase  (n-C8:0), EC 6.2.1.
   Acyl carrier protein + ATP + Octanoate (n-C8:0) → AMP + Octanoyl-ACP (n-C8:0ACP) + Diphosphate  (cytosol)
   Genes: k141_501_2 or k141_74_8
   MetaNetX MNXR95148

8. D-alanine-D-alanine ligase (reversible), EC 6.3.2.4
   2 D-Alanine + ATP ⇌ ADP + D-Alanyl-D-alanine + H+ + Phosphate  (cytosol)
   Genes: k141_227_61
   Rhea 11224, 11225; KEGG R01150; MetaNetX MNXR95678

9. UDP-N-acetylmuramoyl-L-alanyl-D-glutamyl-meso-2,6-diaminopimeloyl-D-alanyl-D-alanine synthetase, EC 6.3.2.10
   D-Alanyl-D-alanine + ATP + UDP-N-acetylmuramoyl-L-alanyl-D-gamma-glutamyl-meso-2,6-diaminopimelate → ADP + H+ + Phosphate + UDP-N-acetylmuramoyl-L-alanyl-D-glutamyl-meso-2,6-diaminopimeloyl-D-alanyl-D-alanine  (cytosol)
   Genes: k141_227_62
   MetaNetX MNXR105094

10. Phospho-N-acetylmuramoyl-pentapeptide-transferase (meso-2,6-diaminopimelate), EC 2.7.8.13
   Undecaprenyl phosphate + UDP-N-acetylmuramoyl-L-alanyl-D-glutamyl-meso-2,6-diaminopimeloyl-D-alanyl-D-alanine → Undecaprenyl-diphospho-N-acetylmuramoyl-L-alanyl-D-glutamyl-meso-2,6-diaminopimeloyl-D-alanyl-D-alanine + UMP  (cytosol)
   Genes: k141_141_37
   MetaNetX MNXR102373

11. UDP-N-acetylglucosamine-N-acetylmuramyl-(pentapeptide)pyrophosphoryl-undecaprenol N-acetylglucosamine transferase, EC 2.4.1.227
   UDP-N-acetyl-D-glucosamine + Undecaprenyl-diphospho-N-acetylmuramoyl-L-alanyl-D-glutamyl-meso-2,6-diaminopimeloyl-D-alanyl-D-alanine → H+ + Undecaprenyl-diphospho-N-acetylmuramoyl-(N-acetylglucosamine)-L-ala-D-glu-meso-2,6-diaminopimeloyl-D-ala-D-ala + UDP  (cytosol)
   Genes: k141_351_90
   Rhea 31227, 31228; KEGG R05032, R06174; MetaNetX MNXR139325

12. Fatty-acid-CoA ligase (decanoate transport via vectoral Co-A coupling)
   ATP [cytosol] + CoA [cytosol] + Decanoate (n-C10:0) [periplasm] + H+ [periplasm] → AMP [cytosol] + Decanoyl-CoA (n-C10:0CoA) [cytosol] + H+ [cytosol] + Diphosphate [cytosol]
   Genes: k141_541_3 or k141_736_42 or k141_74_8 or k141_866_42
   MetaNetX MNXR99142

13. Fatty-acid-CoA thioesterase (decanoate), EC 3.1.2.2
   Decanoyl-CoA (n-C10:0CoA) + H2O → CoA + Decanoate (n-C10:0) + H+  (cytosol)
   MetaNetX MNXR99127

14. Fatty-acid-CoA ligase (dodecanoate transport via vectoral Co-A coupling)
   ATP [cytosol] + CoA [cytosol] + Dodecanoate (n-C12:0) [periplasm] + H+ [periplasm] → AMP [cytosol] + Dodecanoyl-CoA (n-C12:0CoA) [cytosol] + H+ [cytosol] + Diphosphate [cytosol]
   Genes: k141_541_3 or k141_736_42 or k141_74_8 or k141_866_42
   MetaNetX MNXR99144

15. Fatty-acid-CoA thioesterase (dodecanoate), EC 3.1.2.2
   Dodecanoyl-CoA (n-C12:0CoA) + H2O → CoA + Dodecanoate (n-C12:0) + H+  (cytosol)
   MetaNetX MNXR99128

16. Fatty-acid-CoA ligase (tetradecanoate transport via vectoral Co-A coupling)
   ATP [cytosol] + CoA [cytosol] + H+ [periplasm] + Tetradecanoate (n-C14:0) [periplasm] → AMP [cytosol] + H+ [cytosol] + Diphosphate [cytosol] + Tetradecanoyl-CoA (n-C14:0CoA) [cytosol]
   Genes: k141_541_3 or k141_736_42 or k141_74_8 or k141_866_42
   MetaNetX MNXR99147

17. Fatty-acid-CoA thioesterase (tetradecanoate), EC 3.1.2.2
   H2O + Tetradecanoyl-CoA (n-C14:0CoA) → CoA + H+ + Tetradecanoate (n-C14:0)  (cytosol)
   MetaNetX MNXR99129

18. Fatty-acid-CoA ligase (tetradecenoate transport via vectoral Co-A coupling)
   ATP [cytosol] + CoA [cytosol] + H+ [periplasm] + Tetradecenoate (n-C14:1) [periplasm] → AMP [cytosol] + H+ [cytosol] + Diphosphate [cytosol] + Tetradecenoyl-CoA (n-C14:1CoA) [cytosol]
   Genes: k141_541_3 or k141_736_42 or k141_74_8 or k141_866_42
   MetaNetX MNXR99149

19. Fatty-acid-CoA thioesterase (tetradecenoate)
   H2O + Tetradecenoyl-CoA (n-C14:1CoA) → CoA + H+ + Tetradecenoate (n-C14:1)  (cytosol)
   MetaNetX MNXR99130

20. Fatty-acid-CoA ligase (hexadecanoate transport via vectoral Co-A coupling)
   ATP [cytosol] + CoA [cytosol] + H+ [periplasm] + Hexadecanoate (n-C16:0) [periplasm] → AMP [cytosol] + H+ [cytosol] + Palmitoyl-CoA (n-C16:0CoA) [cytosol] + Diphosphate [cytosol]
   Genes: k141_541_3 or k141_736_42 or k141_74_8 or k141_866_42
   Rhea 51716, 51717; MetaNetX MNXR99155

21. Fatty-acid-CoA thioesterase (hexadecanoate), EC 3.1.2.2, 3.1.2.22
   H2O + Palmitoyl-CoA (n-C16:0CoA) → CoA + H+ + Hexadecanoate (n-C16:0)  (cytosol)
   Rhea 16645, 16646; KEGG R01274; MetaNetX MNXR99131

22. Fatty-acid-CoA ligase (hexadecenoate transport via vectoral Co-A coupling)
   ATP [cytosol] + CoA [cytosol] + H+ [periplasm] + Hexadecenoate (n-C16:1) [periplasm] → AMP [cytosol] + H+ [cytosol] + Hexadecenoyl-CoA (n-C16:1CoA) [cytosol] + Diphosphate [cytosol]
   Genes: k141_541_3 or k141_736_42 or k141_74_8 or k141_866_42
   MetaNetX MNXR99158

23. Fatty-acid-CoA thioesterase (hexadecenoate)
   H2O + Hexadecenoyl-CoA (n-C16:1CoA) → CoA + H+ + Hexadecenoate (n-C16:1)  (cytosol)
   MetaNetX MNXR99132

24. Fatty-acid-CoA ligase (octadecanoate transport via vectoral Co-A coupling)
   ATP [cytosol] + CoA [cytosol] + H+ [periplasm] + Octadecanoate (n-C18:0) [periplasm] → AMP [cytosol] + H+ [cytosol] + Diphosphate [cytosol] + Stearoyl-CoA (n-C18:0CoA) [cytosol]
   Genes: k141_541_3 or k141_736_42 or k141_74_8 or k141_866_42
   Rhea 51720, 51721; MetaNetX MNXR99167

25. Fatty-acid-CoA thioesterase (octadecanoate), EC 3.1.2.2
   H2O + Stearoyl-CoA (n-C18:0CoA) → CoA + H+ + Octadecanoate (n-C18:0)  (cytosol)
   Rhea 30139, 30140; KEGG R08174; MetaNetX MNXR99133

26. Fatty-acid-CoA ligase (octadecenoate transport via vectoral Co-A coupling)
   ATP [cytosol] + CoA [cytosol] + H+ [periplasm] + Octadecenoate (n-C18:1) [periplasm] → AMP [cytosol] + H+ [cytosol] + Octadecenoyl-CoA (n-C18:1CoA) [cytosol] + Diphosphate [cytosol]
   Genes: k141_541_3 or k141_736_42 or k141_74_8 or k141_866_42
   MetaNetX MNXR99173

27. Fatty-acid-CoA thioesterase (octadecenoate)
   H2O + Octadecenoyl-CoA (n-C18:1CoA) → CoA + H+ + Octadecenoate (n-C18:1)  (cytosol)
   MetaNetX MNXR99134

28. Fatty-acid-CoA ligase (hexanoate transport via vectoral Co-A coupling)
   ATP [cytosol] + CoA [cytosol] + H+ [periplasm] + Hexanoate (n-C6:0) [periplasm] → AMP [cytosol] + H+ [cytosol] + Hexanoyl-CoA (n-C6:0CoA) [cytosol] + Diphosphate [cytosol]
   Genes: k141_541_3 or k141_736_42 or k141_74_8 or k141_866_42
   MetaNetX MNXR99204

29. Fatty-acid-CoA ligase (octanoate transport via vectoral Co-A coupling)
   ATP [cytosol] + CoA [cytosol] + H+ [periplasm] + Octanoate (n-C8:0) [periplasm] → AMP [cytosol] + H+ [cytosol] + Octanoyl-CoA (n-C8:0CoA) [cytosol] + Diphosphate [cytosol]
   Genes: k141_541_3 or k141_736_42 or k141_74_8 or k141_866_42
   Rhea 51824, 51825; MetaNetX MNXR99206

30. Fatty-acid-CoA thioesterase (octanoate)
   H2O + Octanoyl-CoA (n-C8:0CoA) → CoA + H+ + Octanoate (n-C8:0)  (cytosol)
   Rhea 30143, 30144; MetaNetX MNXR99140

31. Glucosamine-1-phosphate N-acetyltransferase, EC 2.3.1.157, 2.3.1.4
   Acetyl-CoA + D-Glucosamine 1-phosphate → N-Acetyl-D-glucosamine 1-phosphate + CoA + H+  (cytosol)
   Genes: k141_129_1 or k141_865_5
   MetaNetX MNXR99841

32. UDP-N-acetylglucosamine diphosphorylase, EC 2.7.7.23
   N-Acetyl-D-glucosamine 1-phosphate + H+ + UTP → Diphosphate + UDP-N-acetyl-D-glucosamine  (cytosol)
   Genes: k141_129_1 or k141_865_5
   MetaNetX MNXR105033

33. UDP-N-acetylglucosamine 1-carboxyvinyltransferase, EC 2.5.1.7
   Phosphoenolpyruvate + UDP-N-acetyl-D-glucosamine → Phosphate + UDP-N-acetyl-3-O-(1-carboxyvinyl)-D-glucosamine  (cytosol)
   Genes: k141_878_14
   Rhea 18681, 18682; KEGG R00660; MetaNetX MNXR105032

34. UDP-N-acetylenolpyruvoylglucosamine reductase, EC 1.3.1.98
   H+ + NADPH + UDP-N-acetyl-3-O-(1-carboxyvinyl)-D-glucosamine → NADP+ + UDP-N-acetylmuramate  (cytosol)
   Genes: k141_29_55
   Rhea 12248, 12249; KEGG R03192; MetaNetX MNXR141027

35. UDP-N-acetylmuramoyl-L-alanine synthetase, EC 6.3.2.8
   L-Alanine + ATP + UDP-N-acetylmuramate → ADP + H+ + Phosphate + UDP-N-acetylmuramoyl-L-alanine  (cytosol)
   Genes: k141_351_106
   Rhea 23372, 23373; KEGG R03193; MetaNetX MNXR141024

36. UDP-N-acetylmuramoyl-L-alanyl-D-glutamate synthetase, EC 6.3.2.9
   ATP + D-Glutamate + UDP-N-acetylmuramoyl-L-alanine → ADP + H+ + Phosphate + UDP-N-acetylmuramoyl-L-alanyl-D-glutamate  (cytosol)
   Genes: k141_141_38 or k141_227_62
   Rhea 16429, 16430; KEGG R02783; MetaNetX MNXR105038

37. UDP-N-acetylmuramoyl-L-alanyl-D-glutamyl-meso-2,6-diaminopimelate synthetase, EC 6.3.2.13
   Meso-2,6-Diaminoheptanedioate + ATP + UDP-N-acetylmuramoyl-L-alanyl-D-glutamate → ADP + H+ + Phosphate + UDP-N-acetylmuramoyl-L-alanyl-D-gamma-glutamyl-meso-2,6-diaminopimelate  (cytosol)
   Genes: k141_141_18
   MetaNetX MNXR105013

38. UTP-glucose-1-phosphate uridylyltransferase (irreversible), EC 2.7.7.64, 2.7.7.9
   D-Glucose 1-phosphate + H+ + UTP → Diphosphate + UDPglucose  (cytosol)
   Genes: k141_97_12
   Rhea 19889, 19890; KEGG R00289; MetaNetX MNXR143121

39. Glutamine-fructose-6-phosphate transaminase, EC 2.6.1.16
   D-Fructose 6-phosphate + L-Glutamine → D-Glucosamine 6-phosphate + L-Glutamate  (cytosol)
   Genes: k141_608_55
   MetaNetX MNXR100107

40. Phosphoglucosamine mutase, EC 5.4.2.10
   D-Glucosamine 1-phosphate ⇌ D-Glucosamine 6-phosphate  (cytosol)
   Genes: k141_232_29 or k141_636_9
   Rhea 23424, 23425; KEGG R02060; MetaNetX MNXR102526

41. Glutamate racemase, EC 5.1.1.3
   D-Glutamate ⇌ L-Glutamate  (cytosol)
   Genes: k141_267_18
   Rhea 12813, 12814; KEGG R00260; MetaNetX MNXR100288

42. Mannose-1-phosphate guanylyltransferase (GDP), EC 2.7.7.22
   GDP + H+ + D-Mannose 1-phosphate → GDP-D-mannose + Phosphate  (cytosol)
   Genes: k141_351_107
   Rhea 12905, 12906; KEGG R00883; MetaNetX MNXR101376

43. GDP-mannose mannosyl hydrolase
   GDP-D-mannose + H2O → GDP + H+ + D-Mannose  (cytosol)
   Rhea 28102, 28103; MetaNetX MNXR100091

44. Myo-inositol 1-phosphatase, EC 3.1.3.25
   H2O + 1D-myo-Inositol 1-phosphate → Myo-Inositol + Phosphate  (cytosol)
   Genes: k141_278_5
   Rhea 27670, 27671; KEGG R01185; MetaNetX MNXR101570

45. Undecaprenyl-diphosphatase
   H2O + Undecaprenyl diphosphate → H+ + Phosphate + Undecaprenyl phosphate  (cytosol)
   Genes: k141_223_52 or k141_231_13
   Rhea 17069, 17070; MetaNetX MNXR105042

46. Undecaprenyl-diphosphatase (periplasm)
   H2O + Undecaprenyl diphosphate → H+ + Phosphate + Undecaprenyl phosphate  (extracellular space)
   Genes: k141_231_13
   Rhea 17069, 17070; MetaNetX MNXR105042